Pathway: Metabolic pathways - Helicobacter bilis (part 4 of 5)
KEGG pathway hbl01100
Organism: Helicobacter bilis (Prokaryotes > Bacteria > Campylobacterota > Helicobacter)
The steps and any description are KEGG's general ones. This genome's genes are matched to them by orthology.

Further reactions
  3-Oxooctanoyl-[acp] <=> (3R)-3-Hydroxyoctanoyl-[acyl-carrier protein]. (3R)-3-Hydroxyoctanoyl-[acyl-carrier protein] + NADP+ <=> 3-Oxooctanoyl-[acp] + NADPH + H+ (R04536, EC 1.1.1.100). Catalysed by 3-oxoacyl-[acyl-carrier protein] reductase: XJ32_10970.
  (3R)-3-Hydroxyoctanoyl-[acyl-carrier protein] <=> trans-Oct-2-enoyl-[acp]. (3R)-3-Hydroxyoctanoyl-[acyl-carrier protein] <=> trans-Oct-2-enoyl-[acp] + H2O (R04537, EC 4.2.1.59). Catalysed by 3-hydroxyacyl-[acyl-carrier-protein] dehydratase: XJ32_11245.
  Octanoyl-[acp] + Malonyl-[acyl-carrier protein] <=> 3-Oxodecanoyl-[acp]. Octanoyl-[acp] + Malonyl-[acyl-carrier protein] <=> 3-Oxodecanoyl-[acp] + CO2 + Acyl-carrier protein (R04960, EC 2.3.1.179). Catalysed by 3-oxoacyl-[acyl-carrier-protein] synthase II: XJ32_04895.
  3-Oxodecanoyl-[acp] <=> (3R)-3-Hydroxydecanoyl-[acyl-carrier protein]. (3R)-3-Hydroxydecanoyl-[acyl-carrier protein] + NADP+ <=> 3-Oxodecanoyl-[acp] + NADPH (R04534, EC 1.1.1.100). Catalysed by 3-oxoacyl-[acyl-carrier protein] reductase: XJ32_10970.
  (3R)-3-Hydroxydecanoyl-[acyl-carrier protein] <=> trans-Dec-2-enoyl-[acp]. (3R)-3-Hydroxydecanoyl-[acyl-carrier protein] <=> trans-Dec-2-enoyl-[acp] + H2O (R04535, EC 4.2.1.59). Catalysed by 3-hydroxyacyl-[acyl-carrier-protein] dehydratase: XJ32_11245.
  Decanoyl-[acp] + Malonyl-[acyl-carrier protein] <=> 3-Oxododecanoyl-[acp]. Decanoyl-[acp] + Malonyl-[acyl-carrier protein] <=> 3-Oxododecanoyl-[acp] + CO2 + Acyl-carrier protein (R04963, EC 2.3.1.179). Catalysed by 3-oxoacyl-[acyl-carrier-protein] synthase II: XJ32_04895.
  3-Oxododecanoyl-[acp] <=> (3R)-3-Hydroxydodecanoyl-[acyl-carrier protein]. (3R)-3-Hydroxydodecanoyl-[acyl-carrier protein] + NADP+ <=> 3-Oxododecanoyl-[acp] + NADPH + H+ (R04964, EC 1.1.1.100). Catalysed by 3-oxoacyl-[acyl-carrier protein] reductase: XJ32_10970.
  (3R)-3-Hydroxydodecanoyl-[acyl-carrier protein] <=> trans-Dodec-2-enoyl-[acp]. (3R)-3-Hydroxydodecanoyl-[acyl-carrier protein] <=> trans-Dodec-2-enoyl-[acp] + H2O (R04965, EC 4.2.1.59). Catalysed by 3-hydroxyacyl-[acyl-carrier-protein] dehydratase: XJ32_11245.
  Dodecanoyl-[acyl-carrier protein] + Malonyl-[acyl-carrier protein] <=> 3-Oxotetradecanoyl-[acp]. Dodecanoyl-[acyl-carrier protein] + Malonyl-[acyl-carrier protein] <=> 3-Oxotetradecanoyl-[acp] + CO2 + Acyl-carrier protein (R04726, EC 2.3.1.179). Catalysed by 3-oxoacyl-[acyl-carrier-protein] synthase II: XJ32_04895.
  3-Oxotetradecanoyl-[acp] <=> (3R)-3-Hydroxytetradecanoyl-[acyl-carrier protein]. (3R)-3-Hydroxytetradecanoyl-[acyl-carrier protein] + NADP+ <=> 3-Oxotetradecanoyl-[acp] + NADPH + H+ (R04566, EC 1.1.1.100). Catalysed by 3-oxoacyl-[acyl-carrier protein] reductase: XJ32_10970.
  (3R)-3-Hydroxytetradecanoyl-[acyl-carrier protein] <=> trans-Tetradec-2-enoyl-[acp]. (3R)-3-Hydroxytetradecanoyl-[acyl-carrier protein] <=> trans-Tetradec-2-enoyl-[acp] + H2O (R04568, EC 4.2.1.59). Catalysed by 3-hydroxyacyl-[acyl-carrier-protein] dehydratase: XJ32_11245.
  Tetradecanoyl-[acp] + Malonyl-[acyl-carrier protein] <=> 3-Oxohexadecanoyl-[acp]. Tetradecanoyl-[acp] + Malonyl-[acyl-carrier protein] <=> 3-Oxohexadecanoyl-[acp] + CO2 + Acyl-carrier protein (R04968, EC 2.3.1.179). Catalysed by 3-oxoacyl-[acyl-carrier-protein] synthase II: XJ32_04895.
  3-Oxohexadecanoyl-[acp] <=> (3R)-3-Hydroxypalmitoyl-[acyl-carrier protein]. (3R)-3-Hydroxypalmitoyl-[acyl-carrier protein] + NADP+ <=> 3-Oxohexadecanoyl-[acp] + NADPH + H+ (R04543, EC 1.1.1.100). Catalysed by 3-oxoacyl-[acyl-carrier protein] reductase: XJ32_10970.
  (3R)-3-Hydroxypalmitoyl-[acyl-carrier protein] <=> trans-Hexadec-2-enoyl-[acp]. (3R)-3-Hydroxypalmitoyl-[acyl-carrier protein] <=> trans-Hexadec-2-enoyl-[acp] + H2O (R04544, EC 4.2.1.59). Catalysed by 3-hydroxyacyl-[acyl-carrier-protein] dehydratase: XJ32_11245.
  3-Oxopropanoate <=> 3-Hydroxypropanoate. 3-Hydroxypropanoate + NADP+ <=> 3-Oxopropanoate + NADPH + H+ (R09289, EC 1.1.1.-). Catalysed by 3-hydroxy acid dehydrogenase / malonic semialdehyde reductase: XJ32_00955.
  2-Oxoglutarate <=> L-Glutamate. L-Glutamate + NADP+ + H2O <=> 2-Oxoglutarate + Ammonia + NADPH + H+ (R00248, EC 1.4.1.4). Catalysed by glutamate dehydrogenase (NADP+): XJ32_01350.
  L-Methionine <=> S-Adenosyl-L-methionine. Orthophosphate + Diphosphate + S-Adenosyl-L-methionine <=> ATP + L-Methionine + H2O (R00177, EC 2.5.1.6). Catalysed by S-adenosylmethionine synthetase: XJ32_06895.
  5'-Methylthioadenosine <=> 5-Methylthio-D-ribose. 5'-Methylthioadenosine + H2O <=> Adenine + 5-Methylthio-D-ribose (R01401, EC 3.2.2.9). Catalysed by adenosylhomocysteine/aminodeoxyfutalosine nucleosidase: XJ32_03515.
  5'-Methylthioadenosine <=> S-Methyl-5-thio-D-ribose 1-phosphate. 5'-Methylthioadenosine + Orthophosphate <=> Adenine + S-Methyl-5-thio-D-ribose 1-phosphate (R01402, EC 2.4.2.28). Catalysed by purine-nucleoside/S-methyl-5'-thioadenosine phosphorylase / adenosine deaminase: XJ32_10835.
  trans-Anhydromevalonate 5-phosphate <=> Isopentenyl phosphate. trans-Anhydromevalonate 5-phosphate <=> Isopentenyl phosphate + CO2 (R12895, EC 4.1.1.126). Catalysed by flavin prenyltransferase: XJ32_07275.
  5-Oxopentanoate <=> Glutarate. 5-Oxopentanoate + NAD+ + H2O <=> Glutarate + NADH + H+ (R02401, EC 1.2.1.20). Catalysed by succinate-semialdehyde dehydrogenase / glutarate-semialdehyde dehydrogenase: gabD.
  Glutarate + 2-Oxoglutarate <=> (S)-2-Hydroxyglutarate + Succinate. Glutarate + 2-Oxoglutarate + Oxygen <=> (S)-2-Hydroxyglutarate + Succinate + CO2 (R12216, EC 1.14.11.64). Catalysed by glutarate dioxygenase: XJ32_10720.
  (S)-2-Hydroxyglutarate <=> 2-Oxoglutarate. (S)-2-Hydroxyglutarate + Quinone <=> 2-Oxoglutarate + Hydroquinone (R12217, EC 1.1.5.13). Catalysed by (S)-2-hydroxyglutarate dehydrogenase: XJ32_10715.
  Glycolate + Oxygen <=> Glyoxylate + Hydrogen peroxide (R00475, EC 1.1.3.15). Catalysed by glycolate dehydrogenase FAD-linked subunit: XJ32_01535; glycolate dehydrogenase iron-sulfur subunit: XJ32_11520.
  1-Deoxy-D-xylulose 5-phosphate + Iminoglycine + Thiocarboxy-[sulfur-carrier protein] <=> 2-[(2R,5Z)-2-Carboxy-4-methylthiazol-5(2H)-ylidene]ethyl phosphate. 1-Deoxy-D-xylulose 5-phosphate + Iminoglycine + Thiocarboxy-[sulfur-carrier protein] <=> 2-[(2R,5Z)-2-Carboxy-4-methylthiazol-5(2H)-ylidene]ethyl phosphate + Sulfur-carrier protein + 2 H2O (R10247, EC 2.8.1.10). Catalysed by thiazole synthase: XJ32_09375.
  Demethylmenaquinol <=> Menaquinol. Demethylmenaquinol + S-Adenosyl-L-methionine <=> Menaquinol + S-Adenosyl-L-homocysteine (R09736, EC 2.1.1.163). Catalysed by demethylmenaquinone methyltransferase / 2-methoxy-6-polyprenyl-1,4-benzoquinol methylase: XJ32_09285.
  4-Hydroxybenzoate + all-trans-Polyprenyl diphosphate <=> 4-Hydroxy-3-polyprenylbenzoate. all-trans-Polyprenyl diphosphate + 4-Hydroxybenzoate <=> 4-Hydroxy-3-polyprenylbenzoate + Diphosphate (R05000, EC 2.5.1.39). Catalysed by 4-hydroxybenzoate polyprenyltransferase: XJ32_01855.
  4-Hydroxy-3-polyprenylbenzoate <=> 2-Polyprenylphenol. 2-Polyprenylphenol + CO2 <=> 4-Hydroxy-3-polyprenylbenzoate (R04985, EC 4.1.1.98). Catalysed by 4-hydroxy-3-polyprenylbenzoate decarboxylase: XJ32_08925; flavin prenyltransferase: XJ32_07275.
  2-Methoxy-6-all-trans-polyprenyl-1,4-benzoquinol <=> 5-Methoxy-2-methyl-3-(all-trans-polyprenyl)benzene-1,4-diol. S-Adenosyl-L-methionine + 2-Methoxy-6-all-trans-polyprenyl-1,4-benzoquinol <=> S-Adenosyl-L-homocysteine + 5-Methoxy-2-methyl-3-(all-trans-polyprenyl)benzene-1,4-diol (R09737, EC 2.1.1.201). Catalysed by demethylmenaquinone methyltransferase / 2-methoxy-6-polyprenyl-1,4-benzoquinol methylase: XJ32_09285.
  Coproporphyrin III <=> Fe-coproporphyrin III. Fe-coproporphyrin III + 2 H+ <=> Coproporphyrin III + Fe2+ (R11329, EC 4.99.1.9). Catalysed by protoporphyrin/coproporphyrin ferrochelatase: XJ32_05910.
  Nicotinate D-ribonucleotide <=> Deamino-NAD+. ATP + Nicotinate D-ribonucleotide <=> Diphosphate + Deamino-NAD+ (R03005, EC 2.7.7.18). Catalysed by nicotinate-nucleotide adenylyltransferase: XJ32_06780.
  Deamino-NAD+ <=> NAD+. ATP + Deamino-NAD+ + Ammonia <=> AMP + Diphosphate + NAD+ (R00189, EC 6.3.1.5). Catalysed by NAD+ synthase: XJ32_08835.
  L-Leucine <=> 4-Methyl-2-oxopentanoate. L-Leucine + 2-Oxoglutarate <=> 4-Methyl-2-oxopentanoate + L-Glutamate (R01090, EC 2.6.1.42). Catalysed by branched-chain amino acid aminotransferase: XJ32_06080.
  Oxaloacetate <=> L-Aspartate. L-Aspartate + 2-Oxoglutarate <=> Oxaloacetate + L-Glutamate (R00355, EC 2.6.1.1). Catalysed by aspartate aminotransferase: XJ32_01740.
  Anthraniloyl-CoA <=> 2-Methylquinolin-4-ol. Anthraniloyl-CoA + 2 Malonyl-CoA <=> 2-Methylquinolin-4-ol + 3 CO2 + 3 CoA (R12049, EC 2.3.1.-). Catalysed by acyl carrier protein: XJ32_04900.
  Indoleglycerol phosphate <=> Indole. Indoleglycerol phosphate <=> Indole + D-Glyceraldehyde 3-phosphate (R02340, EC 4.2.1.20). Catalysed by tryptophan synthase alpha chain: XJ32_08780; tryptophan synthase beta chain: XJ32_02410.
  Acetate <=> Acetyl-CoA. ATP + Acetate + CoA <=> AMP + Diphosphate + Acetyl-CoA (R00235, EC 6.2.1.1). Catalysed by acetyl-CoA synthetase: XJ32_11500.
  CO2 <=> Formate. Formate + NADP+ <=> CO2 + NADPH + H+ (R00134, EC 1.17.1.10). Catalysed by formate dehydrogenase (NADP+) beta subunit: XJ32_06675.
  O-Phospho-4-hydroxy-L-threonine <=> 2-Amino-3-oxo-4-phosphonooxybutyrate. O-Phospho-4-hydroxy-L-threonine + NAD+ <=> 2-Amino-3-oxo-4-phosphonooxybutyrate + NADH + H+ (R05681, EC 1.1.1.262). Catalysed by 4-hydroxythreonine-4-phosphate dehydrogenase: XJ32_08555.
  2-Amino-3-oxo-4-phosphonooxybutyrate <=> 3-Amino-2-oxopropyl phosphate. 2-Amino-3-oxo-4-phosphonooxybutyrate <=> 3-Amino-2-oxopropyl phosphate + CO2 (R07406, EC 1.1.1.262). Catalysed by 4-hydroxythreonine-4-phosphate dehydrogenase: XJ32_08555.
  3-Amino-2-oxopropyl phosphate <=> Pyridoxine phosphate. 3-Amino-2-oxopropyl phosphate + 1-Deoxy-D-xylulose 5-phosphate <=> Pyridoxine phosphate + Orthophosphate + 2 H2O (R05838, EC 2.6.99.2). Catalysed by pyridoxine 5-phosphate synthase: XJ32_07965.
  L-Threonine <=> 2-Oxobutanoate. L-Threonine <=> 2-Oxobutanoate + Ammonia (R00996, EC 4.3.1.19). Catalysed by threonine dehydratase: XJ32_07400.
  S-Adenosyl-L-homocysteine <=> S-Ribosyl-L-homocysteine. S-Adenosyl-L-homocysteine + H2O <=> S-Ribosyl-L-homocysteine + Adenine (R00194, EC 3.2.2.9). Catalysed by adenosylhomocysteine/aminodeoxyfutalosine nucleosidase: XJ32_03515.
  S-Ribosyl-L-homocysteine <=> L-Homocysteine. S-Ribosyl-L-homocysteine <=> (S)-4,5-Dihydroxypentane-2,3-dione + L-Homocysteine (R01291, EC 4.4.1.21). Catalysed by S-ribosylhomocysteine lyase: XJ32_07685.
  N-Acetyl-D-mannosamine 6-phosphate <=> N-Acetylneuraminate 9-phosphate. N-Acetylneuraminate 9-phosphate + Orthophosphate <=> N-Acetyl-D-mannosamine 6-phosphate + Phosphoenolpyruvate + H2O (R04435, EC 2.5.1.56). Catalysed by N-acetylneuraminate synthase: XJ32_01820.
  CMP-N-acetylneuraminate <=> CMP-N-glycoloylneuraminate. CMP-N-acetylneuraminate + 2 Ferrocytochrome b5 + Oxygen + 2 H+ <=> CMP-N-glycoloylneuraminate + 2 Ferricytochrome b5 + H2O (R01115, EC 1.14.18.2). Catalysed by CMP-N-acetylneuraminate monooxygenase: XJ32_10870.
  6-Amino-6-deoxyfutalosine <=> Futalosine. 6-Amino-6-deoxyfutalosine + H2O <=> Futalosine + Ammonia (R10695, EC 3.5.4.40). Catalysed by aminodeoxyfutalosine deaminase: XJ32_06385.
  Ammonia <=> L-Glutamine. ATP + L-Glutamate + Ammonia <=> ADP + Orthophosphate + L-Glutamine (R00253, EC 6.3.1.2). Catalysed by glutamine synthetase: XJ32_06280.
  L-Arginine <=> L-Ornithine + Urea. L-Arginine + H2O <=> L-Ornithine + Urea (R00551, EC 3.5.3.1). Catalysed by arginase: XJ32_09100.
  1-PEtN-KDO-lipid A <=> 4'-Dephosphorylated 1-PEtN-KDO-lipid A. 1-PEtN-KDO-lipid A + H2O <=> 4'-Dephosphorylated 1-PEtN-KDO-lipid A + Orthophosphate (R12203, EC 3.1.3.-). Catalysed by lipid A 4'-phosphatase: XJ32_08945.
  4'-Dephosphorylated 1-PEtN-KDO-lipid A <=> H. pylori KDO-lipid A. 4'-Dephosphorylated 1-PEtN-KDO-lipid A + H2O <=> H. pylori KDO-lipid A + (R)-3-(Tetradecanoyloxy)hexadecanoic acid (R12204, EC 3.1.1.-). Catalysed by lipid A 3-O-deacylase: XJ32_09300.
  (8S)-3',8-Cyclo-7,8-dihydroguanosine 5'-triphosphate <=> Precursor Z. (8S)-3',8-Cyclo-7,8-dihydroguanosine 5'-triphosphate + H2O <=> Precursor Z + Diphosphate (R11372, EC 4.6.1.17). Catalysed by cyclic pyranopterin monophosphate synthase: XJ32_10725.
  L-Serine <=> Pyruvate. L-Serine <=> Pyruvate + Ammonia (R00220, EC 4.3.1.17, 4.3.1.19). Catalysed by L-serine dehydratase: XJ32_11530; threonine dehydratase: XJ32_07400.
  8-Amino-7-(carboxyamino)nonanoate <=> Dethiobiotin. 8-Amino-7-(carboxyamino)nonanoate + ATP <=> Dethiobiotin + ADP + Orthophosphate (R12934, EC 6.3.3.3). Catalysed by dethiobiotin synthetase: XJ32_10275, XJ32_10350.
  UDP-2-acetamido-3-amino-2,3-dideoxy-alpha-D-glucuronate <=> UDP-2,3-diacetamido-2,3-dideoxy-alpha-D-glucuronate. Acetyl-CoA + UDP-2-acetamido-3-amino-2,3-dideoxy-alpha-D-glucuronate <=> CoA + UDP-2,3-diacetamido-2,3-dideoxy-alpha-D-glucuronate (R10100, EC 2.3.1.201). Catalysed by UDP-2-acetamido-3-amino-2,3-dideoxy-glucuronate N-acetyltransferase: XJ32_00445.
  Decaprenol phosphate + UDP-N-acetyl-D-glucosamine <=> GlcNAc-pyrophosphoryldecaprenol. UDP-N-acetyl-D-glucosamine + Decaprenol phosphate <=> UMP + GlcNAc-pyrophosphoryldecaprenol (R12075, EC 2.7.8.35). Catalysed by UDP-GlcNAc:undecaprenyl-phosphate/decaprenyl-phosphate GlcNAc-1-phosphate transferase: XJ32_10060.
  1D-myo-Inositol 3-phosphate <=> myo-Inositol. 1D-myo-Inositol 3-phosphate + H2O <=> myo-Inositol + Orthophosphate (R01187, EC 3.1.3.25). Catalysed by myo-inositol-1(or 4)-monophosphatase: XJ32_00375.
  (S)-1-Pyrroline-5-carboxylate <=> L-Proline. L-Proline + NADP+ <=> (S)-1-Pyrroline-5-carboxylate + NADPH + H+ (R01251, EC 1.5.1.2). Catalysed by pyrroline-5-carboxylate reductase: XJ32_10775.
  Sulfate <=> Adenylyl sulfate. ATP + Sulfate <=> Diphosphate + Adenylyl sulfate (R00529, EC 2.7.7.4). Catalysed by sulfate adenylyltransferase: XJ32_05595.
  UDP-alpha-D-galactose <=> UDP-glucose. UDP-glucose <=> UDP-alpha-D-galactose (R00291, EC 5.1.3.2). Catalysed by UDP-glucose 4-epimerase: XJ32_00535, XJ32_01520.
  (S)-1-Pyrroline-5-carboxylate <=> L-Proline. L-Proline + NAD+ <=> (S)-1-Pyrroline-5-carboxylate + NADH + H+ (R01248, EC 1.5.1.2). Catalysed by pyrroline-5-carboxylate reductase: XJ32_10775.
  4-Amino-5-hydroxymethyl-2-methylpyrimidine diphosphate + 4-Methyl-5-(2-phosphooxyethyl)thiazole <=> Thiamin monophosphate. 4-Amino-5-hydroxymethyl-2-methylpyrimidine diphosphate + 4-Methyl-5-(2-phosphooxyethyl)thiazole <=> Diphosphate + Thiamin monophosphate (R03223, EC 2.5.1.3). Catalysed by thiamine-phosphate pyrophosphorylase: XJ32_01320.
  Prephenate <=> Phenylpyruvate. Prephenate <=> Phenylpyruvate + H2O + CO2 (R01373, EC 4.2.1.51). Catalysed by chorismate mutase / prephenate dehydratase: XJ32_07075.
  Phenylpyruvate <=> L-Phenylalanine. L-Phenylalanine + 2-Oxoglutarate <=> Phenylpyruvate + L-Glutamate (R00694, EC 2.6.1.1, 2.6.1.9). Catalysed by aspartate aminotransferase: XJ32_01740; histidinol-phosphate aminotransferase: XJ32_06575, XJ32_09040, XJ32_09890.
  L-Arogenate <=> L-Phenylalanine. L-Arogenate <=> L-Phenylalanine + H2O + CO2 (R00691, EC 4.2.1.51). Catalysed by chorismate mutase / prephenate dehydratase: XJ32_07075.
  N,N'-Diacetyllegionaminate <=> CMP-N,N'-diacetyllegionaminate. CTP + N,N'-Diacetyllegionaminate <=> CMP-N,N'-diacetyllegionaminate + Diphosphate (R10182, EC 2.7.7.82). Catalysed by CMP-N,N'-diacetyllegionaminic acid synthase: XJ32_10875.
  D-Glucose 1-phosphate <=> D-Glucose 6-phosphate (R08639, EC 5.4.2.2). Catalysed by phosphomannomutase / phosphoglucomutase: XJ32_07070.
  Ubiquinone + NADH + H+ => Ubiquinol + NAD+. Ubiquinone + NADH + H+ + 4 H+ <=> Ubiquinol + NAD+ + 4 H+ (R11945, EC 7.1.1.2). Catalysed by NADH-quinone oxidoreductase subunit A: XJ32_06645; NADH-quinone oxidoreductase subunit B: XJ32_06650; NADH-quinone oxidoreductase subunit C: XJ32_06660; NADH-quinone oxidoreductase subunit D: XJ32_06665; NADH-quinone oxidoreductase subunit E: XJ32_06670; NADH-quinone oxidoreductase subunit G: XJ32_06680, XJ32_06685; NADH-quinone oxidoreductase subunit H: XJ32_06690; NADH-quinone oxidoreductase subunit I: XJ32_06695; NADH-quinone oxidoreductase subunit J: XJ32_06700; NADH-quinone oxidoreductase subunit K: XJ32_06705; NADH-quinone oxidoreductase subunit L: XJ32_06710; NADH-quinone oxidoreductase subunit M: XJ32_06715; NADH-quinone oxidoreductase subunit N: XJ32_06720.
  D-Ribose 5-phosphate <=> 5-Phospho-alpha-D-ribose 1-diphosphate. ATP + D-Ribose 5-phosphate <=> AMP + 5-Phospho-alpha-D-ribose 1-diphosphate (R01049, EC 2.7.6.1). Catalysed by ribose-phosphate pyrophosphokinase: XJ32_08690.
  Malonyl-[acyl-carrier protein] + Hexadecanoyl-[acp] <=> 3-Oxostearoyl-[acp]. Hexadecanoyl-[acp] + Malonyl-[acyl-carrier protein] <=> 3-Oxostearoyl-[acp] + Acyl-carrier protein + CO2 (R07762, EC 2.3.1.179). Catalysed by 3-oxoacyl-[acyl-carrier-protein] synthase II: XJ32_04895.
  3-Oxostearoyl-[acp] <=> (3R)-3-Hydroxyoctadecanoyl-[acyl-carrier protein]. 3-Oxostearoyl-[acp] + NADPH + H+ <=> (3R)-3-Hydroxyoctadecanoyl-[acyl-carrier protein] + NADP+ (R07763, EC 1.1.1.100). Catalysed by 3-oxoacyl-[acyl-carrier protein] reductase: XJ32_10970.
  (3R)-3-Hydroxyoctadecanoyl-[acyl-carrier protein] <=> (2E)-Octadecenoyl-[acp]. (3R)-3-Hydroxyoctadecanoyl-[acyl-carrier protein] <=> (2E)-Octadecenoyl-[acp] + H2O (R07764, EC 2.3.1.-, 4.2.1.-). Catalysed by 3-hydroxyacyl-[acyl-carrier-protein] dehydratase: XJ32_11245.
  CoA <=> Acyl-carrier protein. CoA + Apo-[acyl-carrier protein] <=> Adenosine 3',5'-bisphosphate + Acyl-carrier protein (R01625, EC 2.7.8.7). Catalysed by holo-[acyl-carrier protein] synthase: XJ32_08340.
  3-Oxopropanoate <=> beta-Alanine. beta-Alanine + 2-Oxoglutarate <=> 3-Oxopropanoate + L-Glutamate (R00908, EC 2.6.1.19). Catalysed by 4-aminobutyrate aminotransferase: XJ32_04065.
  Fumarate <=> L-Aspartate. L-Aspartate <=> Fumarate + Ammonia (R00490, EC 4.3.1.1). Catalysed by aspartate ammonia-lyase: aspA (XJ32_05555).
  L-Glutamate <=> L-Glutamine. L-Glutamine + H2O <=> L-Glutamate + Ammonia (R00256, EC 3.5.1.2, 6.3.5.5). Catalysed by carbamoyl-phosphate synthase large subunit: carB; carbamoyl-phosphate synthase small subunit: XJ32_11365; phosphoribosylformylglycinamidine synthase subunit PurQ / glutaminase: XJ32_04970.
  2-Oxoglutaramate <=> 2-Oxoglutarate. 2-Oxoglutaramate + H2O <=> 2-Oxoglutarate + Ammonia (R00269, EC 3.5.1.3). Catalysed by omega-amidase: XJ32_02385.
  L-Glutamate <=> D-Glutamate (R00260, EC 5.1.1.3). Catalysed by glutamate racemase: XJ32_08380.
  L-Glutamate <=> (S)-1-Pyrroline-5-carboxylate. (S)-1-Pyrroline-5-carboxylate + NAD+ + 2 H2O <=> L-Glutamate + NADH + H+ (R00707, EC 1.2.1.88). Catalysed by RHH-type transcriptional regulator, proline utilization regulon repressor / proline dehydrogenase / delta 1-pyrroline-5-carboxylate dehydrogenase: XJ32_10330, XJ32_10405.
  (4R)-4-Hydroxy-2-oxoglutarate <=> L-erythro-4-Hydroxyglutamate. L-erythro-4-Hydroxyglutamate + 2-Oxoglutarate <=> (4R)-4-Hydroxy-2-oxoglutarate + L-Glutamate (R05052, EC 2.6.1.1). Catalysed by aspartate aminotransferase: XJ32_01740.
  L-erythro-4-Hydroxyglutamate <=> L-1-Pyrroline-3-hydroxy-5-carboxylate. L-1-Pyrroline-3-hydroxy-5-carboxylate + NAD+ + 2 H2O <=> L-erythro-4-Hydroxyglutamate + NADH + H+ (R04444, EC 1.2.1.88). Catalysed by RHH-type transcriptional regulator, proline utilization regulon repressor / proline dehydrogenase / delta 1-pyrroline-5-carboxylate dehydrogenase: XJ32_10330, XJ32_10405.
  L-erythro-4-Hydroxyglutamate <=> L-1-Pyrroline-3-hydroxy-5-carboxylate. L-1-Pyrroline-3-hydroxy-5-carboxylate + NADP+ + 2 H2O <=> L-erythro-4-Hydroxyglutamate + NADPH + H+ (R04445, EC 1.2.1.88). Catalysed by RHH-type transcriptional regulator, proline utilization regulon repressor / proline dehydrogenase / delta 1-pyrroline-5-carboxylate dehydrogenase: XJ32_10330, XJ32_10405.
  L-erythro-4-Hydroxyglutamate <=> L-4-Hydroxyglutamate semialdehyde. L-erythro-4-Hydroxyglutamate + NADH + H+ <=> L-4-Hydroxyglutamate semialdehyde + NAD+ + H2O (R05051, EC 1.2.1.88). Catalysed by RHH-type transcriptional regulator, proline utilization regulon repressor / proline dehydrogenase / delta 1-pyrroline-5-carboxylate dehydrogenase: XJ32_10330, XJ32_10405.
  Glyoxylate <=> Glycolate. Glycolate + Acceptor <=> Glyoxylate + Reduced acceptor (R00476, EC 1.1.99.14). Catalysed by glycolate dehydrogenase FAD-linked subunit: XJ32_01535; glycolate dehydrogenase iron-sulfur subunit: XJ32_11520.
  Acetate <=> Acetyl adenylate. ATP + Acetate <=> Diphosphate + Acetyl adenylate (R00316, EC 6.2.1.1). Catalysed by acetyl-CoA synthetase: XJ32_11500.
  Acetyl adenylate <=> Acetyl-CoA. Acetyl adenylate + CoA <=> AMP + Acetyl-CoA (R00236, EC 6.2.1.1). Catalysed by acetyl-CoA synthetase: XJ32_11500.
  Acetyl phosphate <=> Acetate. Acetyl phosphate + H2O <=> Acetate + Orthophosphate (R00317, EC 3.6.1.7). Catalysed by acylphosphatase: XJ32_05850.
  Pyruvate <=> (R)-Lactate. (R)-Lactate + Acceptor <=> Pyruvate + Reduced acceptor (R00297, EC 1.1.99.6). Catalysed by D-lactate dehydrogenase: XJ32_06630.
  Pyruvate <=> L-Cysteine. L-Cysteine + H2O <=> Hydrogen sulfide + Pyruvate + Ammonia (R00782, EC 4.4.1.13). Catalysed by cysteine-S-conjugate beta-lyase: XJ32_10685.
  L-Cystine <=> Thiocysteine. L-Cystine + H2O <=> Pyruvate + Ammonia + Thiocysteine (R02408, EC 4.4.1.13). Catalysed by cysteine-S-conjugate beta-lyase: XJ32_10685.
  L-Cysteate <=> 3-Sulfopyruvate. L-Cysteate + 2-Oxoglutarate <=> 3-Sulfopyruvate + L-Glutamate (R02433, EC 2.6.1.1). Catalysed by aspartate aminotransferase: XJ32_01740.
  D-Alanine <=> D-Alanyl-D-alanine. ATP + 2 D-Alanine <=> ADP + Orthophosphate + D-Alanyl-D-alanine (R01150, EC 6.3.2.4). Catalysed by D-alanine-D-alanine ligase: XJ32_04495.
  3-Sulfinylpyruvate <=> 3-Sulfino-L-alanine. 3-Sulfino-L-alanine + 2-Oxoglutarate <=> 3-Sulfinylpyruvate + L-Glutamate (R02619, EC 2.6.1.1). Catalysed by aspartate aminotransferase: XJ32_01740.
  L-Cysteine + [Enzyme]-cysteine <=> [Enzyme]-S-sulfanylcysteine. [Enzyme]-cysteine + L-Cysteine <=> [Enzyme]-S-sulfanylcysteine + L-Alanine (R07460, EC 2.8.1.7). Catalysed by cysteine desulfurase: XJ32_08495.
  Mercaptopyruvate <=> L-Cysteine. L-Cysteine + 2-Oxoglutarate <=> Mercaptopyruvate + Glutamate (R00896, EC 2.6.1.1). Catalysed by aspartate aminotransferase: XJ32_01740.
  D-Glutamate <=> D-Glutamine. D-Glutamine + H2O <=> D-Glutamate + Ammonia (R01579, EC 3.5.1.2). Catalysed by phosphoribosylformylglycinamidine synthase subunit PurQ / glutaminase: XJ32_04970.
  (9Z,12Z,15Z)-Octadecatrienoic acid <=> Phosphatidylcholine. Phosphatidylcholine + H2O <=> 1-Acyl-sn-glycero-3-phosphocholine + (9Z,12Z,15Z)-Octadecatrienoic acid (R07859, EC 3.1.1.4). Catalysed by phospholipase A1/A2: XJ32_06725, XJ32_06940, XJ32_07440.
  (9Z,12Z,15Z)-Octadecatrienoic acid <=> Phosphatidylcholine. Phosphatidylcholine + H2O <=> 2-Acyl-sn-glycero-3-phosphocholine + (9Z,12Z,15Z)-Octadecatrienoic acid (R07860, EC 3.1.1.32). Catalysed by phospholipase A1/A2: XJ32_06725, XJ32_06940, XJ32_07440.
  Itaconate <=> Itaconyl-CoA. ATP + Itaconate + CoA <=> ADP + Orthophosphate + Itaconyl-CoA (R02404, EC 6.2.1.5). Catalysed by succinyl-CoA synthetase alpha subunit: XJ32_10225; succinyl-CoA synthetase beta subunit: sucC.
  GTP <=> Guanosine 3'-diphosphate 5'-triphosphate. ATP + GTP <=> AMP + Guanosine 3'-diphosphate 5'-triphosphate (R00429, EC 2.7.6.5). Catalysed by GTP diphosphokinase / guanosine-3',5'-bis(diphosphate) 3'-diphosphatase: XJ32_01490.
  Guanosine 3'-diphosphate 5'-triphosphate <=> Guanosine 3',5'-bis(diphosphate). Guanosine 3'-diphosphate 5'-triphosphate + H2O <=> Guanosine 3',5'-bis(diphosphate) + Orthophosphate (R03409, EC 3.6.1.11, 3.6.1.40). Catalysed by exopolyphosphatase / guanosine-5'-triphosphate,3'-diphosphate pyrophosphatase: XJ32_11375.
  Guanosine 3',5'-bis(diphosphate) <=> GDP. Guanosine 3',5'-bis(diphosphate) + H2O <=> GDP + Diphosphate (R00336, EC 3.1.7.2). Catalysed by GTP diphosphokinase / guanosine-3',5'-bis(diphosphate) 3'-diphosphatase: XJ32_01490.
  3',5'-Cyclic GMP <=> GMP. 3',5'-Cyclic GMP + H2O <=> GMP (R01234, EC 3.1.4.17). Catalysed by 3',5'-cyclic-nucleotide phosphodiesterase: XJ32_05995.
  Xanthosine 5'-phosphate <=> Xanthosine. Xanthosine 5'-phosphate + H2O <=> Xanthosine + Orthophosphate (R02719, EC 3.1.3.5). Catalysed by 5'/3'-nucleotidase: XJ32_06370.
  dGTP <=> dGMP. dGTP + H2O <=> dGMP + Diphosphate (R01855, EC 3.6.1.-). Catalysed by XTP/dITP diphosphohydrolase: XJ32_08855.
  Deoxyguanosine <=> dGMP. dGMP + H2O <=> Deoxyguanosine + Orthophosphate (R01968, EC 3.1.3.5). Catalysed by 5'/3'-nucleotidase: XJ32_06370.
  Tetrahydrofolate <=> 10-Formyltetrahydrofolate. 10-Formyltetrahydrofolate + H2O <=> Formate + Tetrahydrofolate (R00944, EC 3.5.1.10). Catalysed by formyltetrahydrofolate deformylase: XJ32_10135.
  Folinic acid <=> 5,10-Methenyltetrahydrofolate. ATP + Folinic acid + H+ <=> ADP + Orthophosphate + 5,10-Methenyltetrahydrofolate (R02301, EC 6.3.3.2). Catalysed by 5-formyltetrahydrofolate cyclo-ligase: XJ32_08080.
  Tetrahydrofolate <=> 10-Formyltetrahydrofolate. L-Methionyl-tRNA + 10-Formyltetrahydrofolate <=> Tetrahydrofolate + N-Formylmethionyl-tRNA (R03940, EC 2.1.2.9). Catalysed by methionyl-tRNA formyltransferase: XJ32_00440, XJ32_01265.
  Tetrahydrofolate <=> 5,10-Methenyltetrahydrofolate. 5'-Phosphoribosylglycinamide + 5,10-Methenyltetrahydrofolate + H2O <=> 5'-Phosphoribosyl-N-formylglycinamide + Tetrahydrofolate (R04326, EC 2.1.2.2). Catalysed by phosphoribosylglycinamide formyltransferase 1: XJ32_07180.
  L-Methionine <=> Methanethiol. O-Acetyl-L-homoserine + Methanethiol <=> L-Methionine + Acetate (R00651, EC 2.5.1.49). Catalysed by O-acetylhomoserine (thiol)-lyase: XJ32_04885.
  Adenylyl sulfate <=> P1,P4-Bis(5'-adenosyl)tetraphosphate. Adenylyl sulfate + ATP <=> Sulfate + P1,P4-Bis(5'-adenosyl)tetraphosphate (R01618, EC 2.7.7.53). Catalysed by ATP adenylyltransferase: XJ32_00260.
  Adenosine <=> Adenine. Adenosine + Orthophosphate <=> Adenine + alpha-D-Ribose 1-phosphate (R01561, EC 2.4.2.1). Catalysed by purine-nucleoside/S-methyl-5'-thioadenosine phosphorylase / adenosine deaminase: XJ32_10835.
  AMP <=> Adenine. AMP + Diphosphate <=> Adenine + 5-Phospho-alpha-D-ribose 1-diphosphate (R00190, EC 2.4.2.7). Catalysed by adenine phosphoribosyltransferase: XJ32_09155.
  P1,P4-Bis(5'-adenosyl)tetraphosphate <=> ADP. ADP + ATP <=> Orthophosphate + P1,P4-Bis(5'-adenosyl)tetraphosphate (R00126, EC 2.7.7.53). Catalysed by ATP adenylyltransferase: XJ32_00260.
  3',5'-Cyclic AMP <=> AMP. 3',5'-Cyclic AMP + H2O <=> AMP (R00191, EC 3.1.4.17). Catalysed by 3',5'-cyclic-nucleotide phosphodiesterase: XJ32_05995.
  dADP <=> dAMP. ATP + dAMP <=> ADP + dADP (R01547, EC 2.7.4.3). Catalysed by adenylate kinase: XJ32_07320.
  dAMP <=> Deoxyadenosine. dAMP + H2O <=> Deoxyadenosine + Orthophosphate (R02088, EC 3.1.3.5). Catalysed by 5'/3'-nucleotidase: XJ32_06370.
